Reactions with no subsystem in Clostridioides difficile 630 (part 1 of 2)
Subsystem of iCdJ794_metdraw (csbl/Jenior_CdifficileGENRE_2021), a genome-scale metabolic model of Clostridioides difficile 630. It holds 383 reactions and 151 genes.

reaction | equation | compartment | EC | gene rule | PMID
N-Acyl-L-aspartate amidohydrolase | N-Acyl-L-aspartate + H2O <-> Carboxylic acid + L-Aspartate | cytosol | 3.5.1.15 | 272563.8.peg.1472 | -
Protein biosynthesis | 0.5 L-Glutamate + 0.05 L-Histidine + 0.5 L-Isoleucine + 0.25 L-Methionine + 0.5 L-Asparagine + 0.05 L-Cysteine + 0.5 L-Alanine + 0.05 L-Tryptophan + 0.5 Glycine + 20 ATP + 0.25 L-Proline + 0.5 L-Lysine + 0.5 L-Valine + H2O + 0.25 L-Arginine + 0.25 L-Glutamine + 0.5 L-Aspartate + 0.5 L-Leucine + 0.5 L-Phenylalanine + 0.25 L-Tyrosine + 0.5 L-Serine + 0.5 L-Threonine -> Protein biosynthesis + 20 ADP + 20 Phosphate | cytosol | - | test | -
Biomass Reaction | 20 H2O + 0.05 DNA replication + 0.05 Lipid + 0.2 Cofactor Pool + 0.2 Cell Wall polymer + 0.4 Protein biosynthesis + 20 ATP + 0.15 RNA transcription -> 20 ADP + 20 Phosphate + Biomass | cytosol | - | test | -
Biomass sink | Biomass (cpd11416_c_cytosol) <-> Biomass (cpd11416_c_cytosol_boundary) | cytosol | - | test | -
Aspartate oxidase | L-Aspartate + FAD <-> FADH2 + Iminoaspartate | cytosol | - | test | -
FACOAL160(ISO) | fa6 + ATP + CoA -> PPi + fa6coa + AMP | cytosol | 6.2.1.3 | 272563.8.peg.3114 | -
14-methyl-pentadecanoyl-ACP:[acyl-carrier-protein] transferase | 14-methyl-pentadecanoyl-ACP + 2 H+ + CoA <-> fa6coa + ACP | cytosol | 2.3.1.0 | 272563.8.peg.1240 | -
[Acyl-carrier-protein] acetyltransferase | Myristoyl-ACP + CoA <-> Myristoyl-CoA + ACP | cytosol | - | 272563.8.peg.1240 | -
stearyl-ACP:[acyl-carrier-protein] transferase | CoA + Octodecanoyl-ACP + H+ <-> strcoa + ACP | cytosol | 2.3.1.3 | 272563.8.peg.1240 | -
13-methyl-tetra-decanoyl-ACP:[acyl-carrier-protein] transferase | 2 H+ + CoA + 13-methyl-tetra-decanoyl-ACP <-> ACP + fa3coa | cytosol | 2.3.1.0 | 272563.8.peg.1240 | -
2-methylbutanoyl-CoA:[acyl-carrier-protein] transferase | 2-Methylbutyryl-CoA + ACP <-> CoA + H+ + 2-methylbutyryl-ACP | cytosol | 2.3.1.0 | 272563.8.peg.1240 | -
4-methyl-3-oxo-hexanoyl-ACP:malonyl-[acyl-carrier-protein] C-acyltransferase (decarboxylating) | 2-methylbutyryl-ACP + Malonyl-acyl-carrierprotein- -> 4-methyl-3-oxo-hexanoyl-ACP + ACP + CO2 | cytosol | 2.3.1.0 | 272563.8.peg.1238 and 272563.8.peg.1243 | -
2-methylpropionyl-CoA:[acyl-carrier-protein] transferase | ACP + Isobutyryl-CoA <-> H+ + CoA + isobutyryl-ACP | cytosol | 2.3.1.0 | 272563.8.peg.1240 | -
2-methylpropionyl-ACP:malonyl-[acyl-carrier-protein] C-acyltransferase (decarboxylating) | isobutyryl-ACP + Malonyl-acyl-carrierprotein- -> ACP + 4-methyl-3-oxo-pentanoyl-ACP + CO2 | cytosol | 2.3.1.0 | 272563.8.peg.1238 and 272563.8.peg.1243 | -
14-methyl-hexa-decanoyl-ACP:[acyl-carrier-protein] transferase | 14-methyl-hexa-decanoyl-ACP + 2 H+ + CoA <-> fa12coa + ACP | cytosol | 2.3.1.0 | 272563.8.peg.1240 | -
12-methyl-tetra-decanoyl-ACP:[acyl-carrier-protein] transferase | CoA + 12-methyl-tetra-decanoyl-ACP + 2 H+ <-> ACP + fa4coa | cytosol | 2.3.1.0 | 272563.8.peg.1240 | -
12-methyl-tridecanoyl-ACP:[acyl-carrier-protein] transferase | CoA + 2 H+ + 12-methyl-tridecanoyl-ACP <-> ACP + fa1coa | cytosol | 2.3.1.0 | 272563.8.peg.1240 | -
15-methyl-hexa-decanoyl-ACP:[acyl-carrier-protein] transferase | CoA + 15-methyl-hexa-decanoyl-ACP + 2 H+ <-> fa11coa + ACP | cytosol | 2.3.1.0 | 272563.8.peg.1240 | -
3-methylbutanoyl-CoA:[acyl-carrier-protein] transferase | ACP + Isovaleryl-CoA <-> CoA + H+ + isovaleryl-ACP | cytosol | 2.3.1.0 | 272563.8.peg.1240 | -
3-methylbutanoyl-ACP:malonyl-[acyl-carrier-protein] C-acyltransferase (decarboxylating) | isovaleryl-ACP + Malonyl-acyl-carrierprotein- -> 5-methyl-3-oxo-hexanoyl-ACP + ACP + CO2 | cytosol | 2.3.1.0 | 272563.8.peg.1238 and 272563.8.peg.1243 | -
citrate hydroxymutase | Citrate <-> Isocitrate | cytosol | 4.2.1.3 | 272563.8.peg.871 | -
7-methyl-octanoyl-ACP:malonyl-[acyl-carrier-protein] C-acyltransferase (decarboxylating) | Malonyl-acyl-carrierprotein- + 7-methyl-octanoyl-ACP -> 9-methyl-3-oxo-decanoyl-ACP + CO2 + ACP | cytosol | 2.3.1.0 | 272563.8.peg.1238 and 272563.8.peg.1243 | -
6-methyl-octanoyl-ACP:malonyl-[acyl-carrier-protein] C-acyltransferase (decarboxylating) | Malonyl-acyl-carrierprotein- + 6-methyl-octanoyl-ACP -> 8-methyl-3-oxo-decanoyl-ACP + CO2 + ACP | cytosol | 2.3.1.0 | 272563.8.peg.1238 and 272563.8.peg.1243 | -
Lysophospholipase L1 (2-acylglycerophosphoethanolamine, n-C16:1) (periplasm) | 1-Acyl-sn-glycero-3-phosphoethanolamine hexadec-9-enoyl + H2O <-> H+ + Glycerophosphoethanolamine + hexadecenoate | cytosol | 3.1.1.5 | (272563.8.peg.1647 or 272563.8.peg.618) or 272563.8.peg.1645 | -
Lysophospholipase L2 (2-acylglycerophosphoethanolamine, n-C12:0) | 2-Acyl-sn-glycero-3-phosphoethanolamine dodecanoyl + H2O <-> H+ + Glycerophosphoethanolamine + ddca | cytosol | 3.1.1.5 | (272563.8.peg.1647 or 272563.8.peg.618) or 272563.8.peg.1645 | -
Lysophospholipase L1 (2-acylglycerophosphoethanolamine, n-C18:1) (periplasm) | H2O + L-2-Lysophosphatidylethanolamine <-> octadecenoate + Glycerophosphoethanolamine + H+ | cytosol | 3.1.1.5 | (272563.8.peg.1647 or 272563.8.peg.618) or 272563.8.peg.1645 | -
Lysophospholipase L2 (2-acylglycerophosphoethanolamine, n-C16:0) | H2O + 2-Acyl-sn-glycero-3-phosphoethanolamine (n-C16:0) <-> Palmitate + H+ + Glycerophosphoethanolamine | cytosol | 3.1.1.5 | (272563.8.peg.1647 or 272563.8.peg.618) or 272563.8.peg.1645 | -
Lysophospholipase L1 (2-acylglycerophosphotidate, n-C16:0) (periplasm) | H2O + 1-hexadecanoyl-sn-glycerol 3-phosphate <-> 2 H+ + Glycerol-3-phosphate + Palmitate | cytosol | 3.1.1.5 | (272563.8.peg.1647 or 272563.8.peg.618) or 272563.8.peg.1645 | -
isopentadecanoyl-CDPdiacylglycerol:sn-glycerol-3-phosphate 3-phosphatidyltransferase | Glycerol-3-phosphate + CDP-1,2-diisopentadecanoylglycerol <-> Diisopentadecanoylphosphatidylglycerophosphate + CMP | cytosol | 2.7.8.5 | 272563.8.peg.1394 | -
Lysophospholipase L2 (2-acylglycerophosphotidate, n-C12:0) | 2-dodecanoyl-sn-glycerol 3-phosphate + H2O <-> 2 H+ + ddca + Glycerol-3-phosphate | cytosol | 3.1.1.5 | (272563.8.peg.1647 or 272563.8.peg.618) or 272563.8.peg.1645 | -
Lysophospholipase L1 (2-acylglycerophosphotidate, n-C12:0) (periplasm) | H2O + 1-dodecanoyl-sn-glycerol 3-phosphate <-> ddca + Glycerol-3-phosphate + H+ | cytosol | 3.1.1.5 | (272563.8.peg.1647 or 272563.8.peg.618) or 272563.8.peg.1645 | -
Lysophospholipase L2 (2-acylglycerophosphotidate, n-C18:1) | H2O + 2-octadec-11-enoyl-sn-glycerol 3-phosphate <-> octadecenoate + 2 H+ + Glycerol-3-phosphate | cytosol | 3.1.1.5 | (272563.8.peg.1647 or 272563.8.peg.618) or 272563.8.peg.1645 | -
Glycerophosphodiester phosphodiesterase (Glycerophosphoglycerol) | H2O + Glycerophosphoglycerol <-> H+ + Glycerol-3-phosphate + Glycerol | cytosol | 3.1.4.46 | 272563.8.peg.1473 or 272563.8.peg.1743 | -
Lysophospholipase L1 (2-acylglycerophosphotidate, n-C18:1) (periplasm) | H2O + 1-octadec-11-enoyl-sn-glycerol 3-phosphate <-> octadecenoate + 2 H+ + Glycerol-3-phosphate | cytosol | 3.1.1.5 | (272563.8.peg.1647 or 272563.8.peg.618) or 272563.8.peg.1645 | -
anteisopentadecanoyl-CDPdiacylglycerol:sn-glycerol-3-phosphate 3-phosphatidyltransferase | CDP-1,2-dianteisopentadecanoylglycerol + Glycerol-3-phosphate <-> CMP + Dianteisopentadecanoylphosphatidylglycerophosphate | cytosol | 2.7.8.5 | 272563.8.peg.1394 | -
Phosphatidylglycerol synthase (n-C16:0) | CDP-1,2-dihexadecanoylglycerol + Glycerol-3-phosphate <-> CMP + Phosphatidylglycerophosphate dihexadecanoyl | cytosol | 2.7.8.5 | 272563.8.peg.1394 | -
Lipid composition | 0.005 Monoglucosyl-1,2 dipalmitoylglycerol + 0.005 Monoglucosyl-1,2 dimyristoylglycerol + 0.005 Phosphatidylglycerophosphate ditetradecanoyl + 0.005 Diglucosyl-1,2 dipalmitoylglycerol + 0.005 Phosphatidylglycerophosphate dihexadecanoyl + 0.005 Phosphatidylglycerol dioctadecanoyl + 0.005 Diglucosyl-1,2 dimyristoylglycerol -> Lipid | cytosol | - | test | -
Phosphatidylglycerol synthase (n-C18:1) | Glycerol-3-phosphate + CDP-1,2-dioctadec-11-enoylglycerol <-> CMP + Phosphatidylglycerophosphate dioctadec-11-enoyl | cytosol | 2.7.8.5 | 272563.8.peg.1394 | -
Lysophospholipase L2 (2-acylglycerophosphotidate, n-C18:0) | H2O + 2-octadecanoyl-sn-glycerol 3-phosphate <-> 2 H+ + ocdca + Glycerol-3-phosphate | cytosol | 3.1.1.5 | (272563.8.peg.1647 or 272563.8.peg.618) or 272563.8.peg.1645 | -
Lysophospholipase L1 (2-acylglycerophosphotidate, n-C18:0) (periplasm) | H2O + 1-octadecanoyl-sn-glycerol 3-phosphate <-> Glycerol-3-phosphate + ocdca + H+ | cytosol | 3.1.1.5 | (272563.8.peg.1647 or 272563.8.peg.618) or 272563.8.peg.1645 | -
isohexadecanoyl-CDPdiacylglycerol:sn-glycerol-3-phosphate 3-phosphatidyltransferase | CDP-1,2-diisohexadecanoylglycerol + Glycerol-3-phosphate <-> CMP + Diisohexadecanoylphosphatidylglycerophosphate | cytosol | 2.7.8.5 | 272563.8.peg.1394 | -
Lysophospholipase L2 (2-acylglycerophosphotidate, n-C16:1) | H2O + 2-hexadec-9-enoyl-sn-glycerol 3-phosphate <-> hexadecenoate + Glycerol-3-phosphate + 2 H+ | cytosol | 3.1.1.5 | (272563.8.peg.1647 or 272563.8.peg.618) or 272563.8.peg.1645 | -
Phosphatidylglycerol synthase (n-C18:0) | CDP-1,2-dioctadecanoylglycerol + Glycerol-3-phosphate <-> CMP + Phosphatidylglycerophosphate dioctadecanoyl | cytosol | 2.7.8.5 | 272563.8.peg.1394 | -
Lysophospholipase L2 (2-acylglycerophosphotidate, n-C16:0) | 2-hexadecanoyl-sn-glycerol 3-phosphate + H2O <-> Glycerol-3-phosphate + Palmitate + 2 H+ | cytosol | 3.1.1.5 | (272563.8.peg.1647 or 272563.8.peg.618) or 272563.8.peg.1645 | -
Phosphatidylglycerol synthase (n-C14:1) | CDP-1,2-ditetradec-7-enoylglycerol + Glycerol-3-phosphate <-> CMP + Phosphatidylglycerophosphate ditetradec-7-enoyl | cytosol | 2.7.8.5 | 272563.8.peg.1394 | -
Lysophospholipase L2 (2-acylglycerophosphotidate, n-C14:0) | 2-tetradecanoyl-sn-glycerol 3-phosphate + H2O <-> 2 H+ + Myristic acid + Glycerol-3-phosphate | cytosol | 3.1.1.5 | (272563.8.peg.1647 or 272563.8.peg.618) or 272563.8.peg.1645 | -
anteisoheptadecanoyl-CDPdiacylglycerol:sn-glycerol-3-phosphate 3-phosphatidyltransferase | Glycerol-3-phosphate + CDP-1,2-dianteisoheptadecanoylglycerol <-> CMP + Dianteisoheptadecanoylphosphatidylglycerophosphate | cytosol | 2.7.8.5 | 272563.8.peg.1394 | -
Phosphatidylglycerol synthase (n-C14:0) | Glycerol-3-phosphate + CDP-1,2-ditetradecanoylglycerol <-> CMP + Phosphatidylglycerophosphate ditetradecanoyl | cytosol | 2.7.8.5 | 272563.8.peg.1394 | -
isoheptadecanoyl-CDPdiacylglycerol:sn-glycerol-3-phosphate 3-phosphatidyltransferase | CDP-1,2-diisoheptadecanoylglycerol + Glycerol-3-phosphate <-> CMP + Diisoheptadecanoylphosphatidylglycerophosphate | cytosol | 2.7.8.5 | 272563.8.peg.1394 | -
Lysophospholipase L1 (2-acylglycerophosphotidate, n-C16:1) (periplasm) | 1-hexadec-9-enoyl-sn-glycerol 3-phosphate + H2O <-> hexadecenoate + Glycerol-3-phosphate + 2 H+ | cytosol | 3.1.1.5 | (272563.8.peg.1647 or 272563.8.peg.618) or 272563.8.peg.1645 | -
isotetradecanoyl-CDPdiacylglycerol:sn-glycerol-3-phosphate 3-phosphatidyltransferase | CDP-1,2-diisotetradecanoylglycerol + Glycerol-3-phosphate <-> CMP + Diisotetradecanoylphosphatidylglycerophosphate | cytosol | 2.7.8.5 | 272563.8.peg.1394 | -
Lysophospholipase L1 (2-acylglycerophosphotidate, n-C14:0) (periplasm) | 1-tetradecanoyl-sn-glycerol 3-phosphate + H2O <-> Glycerol-3-phosphate + H+ + Myristic acid | cytosol | 3.1.1.5 | (272563.8.peg.1647 or 272563.8.peg.618) or 272563.8.peg.1645 | -
Phosphatidylglycerol synthase (n-C12:0) | Glycerol-3-phosphate + CDP-1,2-didodecanoylglycerol <-> Phosphatidylglycerophosphate didodecanoyl + CMP | cytosol | 2.7.8.5 | 272563.8.peg.1394 | -
Phosphatidylglycerol synthase (n-C16:1) | Glycerol-3-phosphate + CDP-1,2-dihexadec-9-enoylglycerol <-> Phosphatidylglycerophosphate dihexadec-9-enoyl + CMP | cytosol | 2.7.8.5 | 272563.8.peg.1394 | -
Lysophospholipase L2 (2-acylglycerophosphoethanolamine, n-C14:0) | 2-Acyl-sn-glycero-3-phosphoethanolamine tetradecanoyl + H2O <-> H+ + Myristic acid + Glycerophosphoethanolamine | cytosol | 3.1.1.5 | (272563.8.peg.1647 or 272563.8.peg.618) or 272563.8.peg.1645 | -
Lysophospholipase L2 (2-acylglycerophosphoethanolamine, n-C18:1) | H2O + 2-Acyl-sn-glycero-3-phosphoethanolamine octadec-11-enoyl <-> octadecenoate + H+ + Glycerophosphoethanolamine | cytosol | 3.1.1.5 | (272563.8.peg.1647 or 272563.8.peg.618) or 272563.8.peg.1645 | -
Lysophospholipase L2 (2-acylglycerophosphoethanolamine, n-C18:0) | H2O + 2-Acyl-sn-glycero-3-phosphoethanolamine (n-C18:0) <-> H+ + ocdca + Glycerophosphoethanolamine | cytosol | 3.1.1.5 | (272563.8.peg.1647 or 272563.8.peg.618) or 272563.8.peg.1645 | -
Lysophospholipase L1 (2-acylglycerophosphoethanolamine, n-C14:0) (periplasm) | H2O + 1-Acyl-sn-glycero-3-phosphoethanolamine tetradecanoyl <-> Myristic acid + Glycerophosphoethanolamine + H+ | cytosol | 3.1.1.5 | (272563.8.peg.1647 or 272563.8.peg.618) or 272563.8.peg.1645 | -
Lysophospholipase L1 (2-acylglycerophosphoethanolamine, n-C12:0) (periplasm) | H2O + 1-Acyl-sn-glycero-3-phosphoethanolamine dodecanoyl <-> ddca + H+ + Glycerophosphoethanolamine | cytosol | 3.1.1.5 | (272563.8.peg.1647 or 272563.8.peg.618) or 272563.8.peg.1645 | -
Lysophospholipase L1 (2-acylglycerophosphoethanolamine, n-C16:0) (periplasm) | H2O + 1-Acyl-sn-glycero-3-phosphoethanolamine hexadecanoyl <-> Palmitate + H+ + Glycerophosphoethanolamine | cytosol | 3.1.1.5 | (272563.8.peg.1647 or 272563.8.peg.618) or 272563.8.peg.1645 | -
Lysophospholipase L1 (2-acylglycerophosphoglycerol, n-C16:0) (periplasm) | H2O + 1-Acyl-sn-glycero-3-phosphoglycerol hexadecanoyl <-> Palmitate + Glycerophosphoglycerol + H+ | cytosol | 3.1.1.5 | (272563.8.peg.1647 or 272563.8.peg.618) or 272563.8.peg.1645 | -
Lysophospholipase L2 (2-acylglycerophosphoglycerol, n-C16:0) | H2O + 2-Acyl-sn-glycero-3-phosphoglycerol hexadecanoyl <-> H+ + Glycerophosphoglycerol + Palmitate | cytosol | 3.1.1.5 | (272563.8.peg.1647 or 272563.8.peg.618) or 272563.8.peg.1645 | -
Phospholipase A2 (phosphatidate, n-C16:0) (periplasm) | H2O + 1,2-dihexadecanoyl-sn-glycerol 3-phosphate <-> Palmitate + H+ + 1-hexadecanoyl-sn-glycerol 3-phosphate | cytosol | 3.1.1.4 | test | -
fatty acid synthase (n-C18:0) | 2 NADPH + 3 H+ + Palmitate + Malonyl-CoA <-> H2O + 2 NADP + ocdca + CoA + CO2 | cytosol | - | test | -
Lysophospholipase L1 (2-acylglycerophosphoglycerol, n-C18:0) (periplasm) | H2O + 1-Acyl-sn-glycero-3-phosphoglycerol octadecanoyl <-> Glycerophosphoglycerol + ocdca + H+ | cytosol | 3.1.1.5 | (272563.8.peg.1647 or 272563.8.peg.618) or 272563.8.peg.1645 | -
Lysophospholipase L2 (2-acylglycerophosphoglycerol, n-C18:0) | H2O + 2-Acyl-sn-glycero-3-phosphoglycerol octadecanoyl <-> H+ + ocdca + Glycerophosphoglycerol | cytosol | 3.1.1.5 | (272563.8.peg.1647 or 272563.8.peg.618) or 272563.8.peg.1645 | -
Phospholipase A1 (phosphatidylglycerol, n-C18:0) (periplasm) | H2O + Phosphatidylglycerol dioctadecanoyl <-> ocdca + H+ + 2-Acyl-sn-glycero-3-phosphoglycerol octadecanoyl | cytosol | 3.1.1.32 | test | -
Phospholipase A2 (phosphatidylglycerol, n-C18:0) (periplasm) | H2O + Phosphatidylglycerol dioctadecanoyl <-> ocdca + H+ + 1-Acyl-sn-glycero-3-phosphoglycerol octadecanoyl | cytosol | 3.1.1.4 | test | -
Lysophospholipase L1 (2-acylglycerophosphoglycerol, n-C16:1) (periplasm) | H2O + 1-Acyl-sn-glycero-3-phosphoglycerol hexadec-9-enoyl <-> H+ + Glycerophosphoglycerol + hexadecenoate | cytosol | 3.1.1.5 | (272563.8.peg.1647 or 272563.8.peg.618) or 272563.8.peg.1645 | -
Lysophospholipase L2 (2-acylglycerophosphoglycerol, n-C12:0) | H2O + 2-Acyl-sn-glycero-3-phosphoglycerol dodecanoyl <-> H+ + ddca + Glycerophosphoglycerol | cytosol | 3.1.1.5 | (272563.8.peg.1647 or 272563.8.peg.618) or 272563.8.peg.1645 | -
Lysophospholipase L1 (2-acylglycerophosphoglycerol, n-C12:0) (periplasm) | H2O + 1-Acyl-sn-glycero-3-phosphoglycerol dodecanoyl <-> H+ + ddca + Glycerophosphoglycerol | cytosol | 3.1.1.5 | (272563.8.peg.1647 or 272563.8.peg.618) or 272563.8.peg.1645 | -
Lysophospholipase L1 (2-acylglycerophosphoglycerol, n-C14:1) (periplasm) | H2O + 1-Acyl-sn-glycero-3-phosphoglycerol tetradec-7-enoyl <-> H+ + Glycerophosphoglycerol + tetradecenoate | cytosol | 3.1.1.5 | (272563.8.peg.1647 or 272563.8.peg.618) or 272563.8.peg.1645 | -
Lysophospholipase L2 (2-acylglycerophosphoglycerol, n-C14:0) | 2-Acyl-sn-glycero-3-phosphoglycerol tetradecanoyl + H2O <-> H+ + Myristic acid + Glycerophosphoglycerol | cytosol | 3.1.1.5 | (272563.8.peg.1647 or 272563.8.peg.618) or 272563.8.peg.1645 | -
Lysophospholipase L2 (2-acylglycerophosphoglycerol, n-C18:1) | H2O + 2-Acyl-sn-glycero-3-phosphoglycerol octadec-11-enoyl <-> H+ + octadecenoate + Glycerophosphoglycerol | cytosol | 3.1.1.5 | (272563.8.peg.1647 or 272563.8.peg.618) or 272563.8.peg.1645 | -
Lysophospholipase L1 (2-acylglycerophosphoglycerol, n-C14:0) (periplasm) | 1-Acyl-sn-glycero-3-phosphoglycerol tetradecanoyl + H2O <-> H+ + Myristic acid + Glycerophosphoglycerol | cytosol | 3.1.1.5 | (272563.8.peg.1647 or 272563.8.peg.618) or 272563.8.peg.1645 | -
Lysophospholipase L1 (2-acylglycerophosphoglycerol, n-C18:1) (periplasm) | H2O + 1-Acyl-sn-glycero-3-phosphoglycerol octadec-11-enoyl <-> octadecenoate + Glycerophosphoglycerol + H+ | cytosol | 3.1.1.5 | (272563.8.peg.1647 or 272563.8.peg.618) or 272563.8.peg.1645 | -
Lysophospholipase L2 (2-acylglycerophosphoglycerol, n-C16:1) | H2O + 2-Acyl-sn-glycero-3-phosphoglycerol hexadec-9-enoyl <-> H+ + Glycerophosphoglycerol + hexadecenoate | cytosol | 3.1.1.5 | (272563.8.peg.1647 or 272563.8.peg.618) or 272563.8.peg.1645 | -
fatty-acid--CoA ligase (hexadecenoate), peroxisomal | hexadecenoate + ATP + CoA -> PPi + Hexadecenoyl-CoA + AMP | cytosol | - | 272563.8.peg.3114 | -
Lysophospholipase L2 (2-acylglycerophosphoethanolamine, n-C16:1) | H2O + 2-Acyl-sn-glycero-3-phosphoethanolamine hexadec-9-enoyl <-> H+ + Glycerophosphoethanolamine + hexadecenoate | cytosol | 3.1.1.5 | (272563.8.peg.1647 or 272563.8.peg.618) or 272563.8.peg.1645 | -
Lysophospholipase L1 (2-acylglycerophosphoethanolamine, n-C14:1) (periplasm) | H2O + 1-Acyl-sn-glycero-3-phosphoethanolamine tetradec-7-enoyl <-> Glycerophosphoethanolamine + tetradecenoate + H+ | cytosol | 3.1.1.5 | (272563.8.peg.1647 or 272563.8.peg.618) or 272563.8.peg.1645 | -
Fatty acid oxidation (n-C16:1) | hexadecenoate + 6 FAD + 7 H2O + 7 NAD + 8 CoA + ATP -> 2 H+ + PPi + 8 Acetyl-CoA + 7 NADH + AMP + 6 FADH2 | cytosol | - | test | -
pyruvate ferredoxin oxidoreductase | H+ + Reducedferredoxin + CO2 + Acetyl-CoA <-> CoA + Oxidizedferredoxin + Pyruvate | cytosol | 1.2.7.1 | 272563.8.peg.2806 | -
2-Acetolactate pyruvate-lyase (carboxylating) | TPP + ALCTT <-> Pyruvate + 2-Hydroxyethyl-ThPP | cytosol | 2.2.1.6 | 272563.8.peg.1641 | -
(S)-2-Aceto-2-hydroxybutanoate pyruvate-lyase (carboxylating) | 2-Hydroxyethyl-ThPP + 2-Oxobutyrate <-> 2-Aceto-2-hydroxybutanoate + TPP | cytosol | 2.2.1.6 | 272563.8.peg.1641 | -
sulphite reductase | 3 H2O + 3 Oxidizedferredoxin + H2S <-> 6 H+ + 3 Reducedferredoxin + Sulfite | cytosol | 1.8.7.1 | 272563.8.peg.2550 | -
2-oxoisovalerate ferredoxin reductase | 2 Oxidizedferredoxin + CoA + 3-Methyl-2-oxobutanoate -> Isobutyryl-CoA + H+ + 2 Reducedferredoxin + CO2 | cytosol | - | CD630_21990 and CD630_21991 | -
Phosphate butyryltransferase | Isobutyryl-CoA + Phosphate + H+ + ADP -> Isobutyrate + CoA + ATP | cytosol | - | CD630_01120 | -
indolepyruvate ferredoxin oxidoreductase (hydroxyphenylpyvurate) | 2 Oxidizedferredoxin + p-hydroxyphenylpyruvate + CoA -> 4-Hydroxyphenylacetyl-CoA + 2 Reducedferredoxin + CO2 | cytosol | - | CD630_21990 and CD630_21991 | -
Phosphate butyryltransferase | Phosphate + 4-Hydroxyphenylacetyl-CoA + ADP -> 4-Hydroxyphenylacetate + ATP + CoA | cytosol | - | CD630_01120 | -
indolepyruvate ferredoxin oxidoreductase (phenylpyvurate) | 2 Oxidizedferredoxin + Phenylpyruvate + CoA -> Phenylacetyl-CoA + H+ + 2 Reducedferredoxin + CO2 | cytosol | - | CD630_23800 | -
Phosphate butyryltransferase | Phenylacetyl-CoA + H+ + ADP + Phosphate -> PACT + ATP + CoA | cytosol | - | CD630_01120 | -
Acetyl-CoA:carbon-dioxide ligase (ADP-forming) | Acetyl-CoA + Carboxybiotin-carboxyl-carrier protein -> Holo-[carboxylase] + Malonyl-CoA | cytosol | 6.4.1.2 | 272563.8.peg.2032 and 272563.8.peg.2033 | -
b-ketoacyl synthetase (n-C18:1) | 15 NADPH + 22 H+ + Acetyl-CoA + 8 Malonyl-CoA <-> 7 H2O + octadecenoate + 15 NADP + 8 CO2 + 9 CoA | cytosol | - | test | -
fatty-acid--CoA ligase (octadecenoate) | octadecenoate + ATP + CoA -> PPi + Octadecenoyl-CoA + AMP | cytosol | - | 272563.8.peg.3114 | -
b-ketoacyl synthetase (palmitate, n-C16:0) | 14 NADPH + 20 H+ + Acetyl-CoA + 7 Malonyl-CoA <-> 6 H2O + 14 NADP + Palmitate + 8 CoA + 7 CO2 | cytosol | - | test | -
Phospholipase A1 (phosphatidate, n-C16:0) (periplasm) | H2O + 1,2-dihexadecanoyl-sn-glycerol 3-phosphate <-> H+ + 2-hexadecanoyl-sn-glycerol 3-phosphate + Palmitate | cytosol | 3.1.1.32 | test | -
b-ketoacyl synthetase (n-C16:1) | 13 NADPH + 19 H+ + Acetyl-CoA + 7 Malonyl-CoA <-> 6 H2O + hexadecenoate + 13 NADP + 7 CO2 + 8 CoA | cytosol | - | test | -
b-ketoacyl synthetase (n-C14:0) | 17 H+ + Acetyl-CoA + 6 Malonyl-CoA + 12 NADPH <-> Myristic acid + 5 H2O + 12 NADP + 6 CO2 + 7 CoA | cytosol | - | test | -
Phospholipase A2 (phosphatidate, n-C14:0) (periplasm) | H2O + 1,2-ditetradecanoyl-sn-glycerol 3-phosphate <-> 2 H+ + Myristic acid + 1-tetradecanoyl-sn-glycerol 3-phosphate | cytosol | 3.1.1.4 | test | -
Phospholipase A1 (phosphatidate, n-C14:0) (periplasm) | 1,2-ditetradecanoyl-sn-glycerol 3-phosphate + H2O <-> H+ + Myristic acid + 2-tetradecanoyl-sn-glycerol 3-phosphate | cytosol | 3.1.1.32 | test | -
biotin-carboxyl-carrier-protein:carbon-dioxide ligase (ADP-forming) | Holo-[carboxylase] + ATP + H2CO3 -> Carboxybiotin-carboxyl-carrier protein + H+ + ADP + Phosphate | cytosol | 6.3.4.14 | 272563.8.peg.2034 and 272563.8.peg.2035 and 272563.8.peg.3728 | -
Acetyl-CoA:maltose O-acetyltransferase | Maltose + Acetyl-CoA -> CoA + Acetyl-maltose | cytosol | 2.3.1.79 | 272563.8.peg.911 | -
Cofactor Pool | 0.005 PPi + 0.0005 FAD + 0.005 Fe2+ + 0.005 Pyridoxol + 0.005 GDP + 0.005 PAN + 0.005 Mg + 0.0005 CoA + 0.005 ABEE + 0.005 Thiamin + 0.005 NADPH + 0.005 Na+ + 0.005 K+ + 0.005 Mn2+ + 0.005 NADP + 0.005 NADH + 0.005 Cl- + 0.005 NAD + 0.005 Folate + 0.5 Phosphate + 0.005 Nicotinamide + 0.005 GTP + 0.005 Acetyl-CoA + 0.005 Riboflavin + 0.005 ATP + 0.005 ADP + 0.005 BIOT + 0.005 Co2+ + 0.005 Ca2+ -> Cofactor Pool | cytosol | - | test | -
Enoyl-CoA hydratase/aldolase | 4-Coumaroyl-CoA + H2O <-> p-Hydroxybenzaldehyde + Acetyl-CoA | cytosol | - | test | -
4-hydroxy-benzyl-alcohol dehydrogenase | NAD + 4-Hydroxy-benzylalcohol <-> p-Hydroxybenzaldehyde + H+ + NADH | cytosol | - | test | -
anteisopentadecanoyl-UDP-glucosyltransferase (monoglucosyl) | 1,2-Dianteisopentadecanoyl-sn-glycerol + UDP-glucose <-> Monoglucosyl-1,2 dianteisopentadecanoylglycerol + UDP | cytosol | - | 272563.8.peg.2852 | -
anteisopentadecanoyl-UDP-glucosyltransferase (diglucosyl) | Monoglucosyl-1,2 dianteisopentadecanoylglycerol + UDP-glucose <-> UDP + Diglucosyl-1,2 dianteisopentadecanoylglycerol | cytosol | - | 272563.8.peg.2852 | -
Deoxylimonate A-ring-lactonohydrolase | H2O + Deoxylimonate <-> H+ + Deoxylimononic acid D-ring-lactone | cytosol | 3.1.1.46 | 272563.8.peg.1647 or 272563.8.peg.618 | -
13-methyl-tetra-decanoyl-ACP:malonyl-[acyl-carrier-protein] C-acyltransferase (decarboxylating) | 13-methyl-tetra-decanoyl-ACP + Malonyl-acyl-carrierprotein- -> CO2 + ACP + 15-methyl-3-oxo-hexa-decanoyl-ACP | cytosol | 2.3.1.0 | 272563.8.peg.1238 and 272563.8.peg.1243 | -
rxn03463 | CMP-N-acetylneuraminate + GT1a <-> GQ1 + CMP + H+ | cytosol | 2.4.99.8 | 272563.8.peg.1264 | -
Acylneuraminyl hydrolase | GT1b + Neu5Ac <-> H2O + GQ1 | cytosol | 3.2.1.18 | 272563.8.peg.409 or 272563.8.peg.856 | -
11-methyl-dodecanoyl-ACP:malonyl-[acyl-carrier-protein] C-acyltransferase (decarboxylating) | 11-methyl-dodecanoyl-ACP + Malonyl-acyl-carrierprotein- -> CO2 + 13-methyl-3-oxo-tetra-decanoyl-ACP + ACP | cytosol | 2.3.1.0 | 272563.8.peg.1238 and 272563.8.peg.1243 | -
ATP:nucleoside-phosphate phosphotransferase | ATP + Nucleoside phosphate -> ADP + NDP | cytosol | 2.7.4.4 | 272563.8.peg.2713 | -
diacylglycerol kinase (n-C14:1) | 1,2-Diacyl-sn-glycerol ditetradec-7-enoyl + ATP -> 1,2-ditetradec-7-enoyl-sn-glycerol 3-phosphate + ADP | cytosol | 2.7.1.107 | 272563.8.peg.2559 | -
CDP-diacylglycerol synthetase (n-C14:1) | CTP + 1,2-ditetradec-7-enoyl-sn-glycerol 3-phosphate <-> H+ + PPi + CDP-1,2-ditetradec-7-enoylglycerol | cytosol | 2.7.7.41 | 272563.8.peg.2247 | -
anteisoheptadecanoyl-Diacylglycerol kinase | ATP + 1,2-Dianteisoheptadecanoyl-sn-glycerol -> ADP + 1,2-dianteisoheptadecanoyl-sn-glycerol 3-phosphate | cytosol | 2.7.1.107 | 272563.8.peg.2559 | -
anteisoheptadecanoyl-phosphatidate cytidylyltransferase | CTP + 1,2-dianteisoheptadecanoyl-sn-glycerol 3-phosphate <-> PPi + CDP-1,2-dianteisoheptadecanoylglycerol + H+ | cytosol | 2.7.7.41 | 272563.8.peg.2247 | -
O3-acetyl-L-serine:thiosulfate 2-amino-2-carboxyethyltransferase (reducing, L-cysteine-forming) | O-Acetyl-L-serine + H2S2O3 + trdrd -> Acetate + Sulfite + H+ + L-Cysteine + trdox | cytosol | 2.5.1.47, 2.5.1.49 | 272563.8.peg.1670 | -
thiazole phosphate synthesis | ATP + L-Cysteine + L-Tyrosine + 1-deoxy-D-xylulose5-phosphate -> PPi + H2O + 2 H+ + 4-Methyl-5--2-phosphoethyl-thiazole + AMP + CO2 + L-Alanine + 4-Hydroxy-benzylalcohol | cytosol | - | (272563.8.peg.1344 or 272563.8.peg.3176 or 272563.8.peg.3846) and (272563.8.peg.1781 or 272563.8.peg.1782) | -
Glycine reductase | Glycine + Phosphate + H+ + trdrd <-> H2O + Acetylphosphate + NH3 + trdox | cytosol | 1.21.4.2 | CD630_23540 | -
NADH dehydrogenase (menaquinone-8 & 0 protons) | NADH + H+ + Menaquinone 8 -> NAD + Menaquinol 8 | cytosol | 1.6.5.3 | 272563.8.peg.1886 or 272563.8.peg.2663 | -
quinone reductase | H+ + NADH + 2-Demethylmenaquinone 8 <-> 2-Demethylmenaquinol 8 + NAD | cytosol | 1.6.5.2, 1.6.5.3 | 272563.8.peg.1886 or 272563.8.peg.2663 | -
rxn02687 | (R)-Mandelate + NAD <-> NADH + Benzoylformate + H+ | cytosol | 1.1.1.379, 1.2.1.- | 272563.8.peg.3377 | -
4-methyl-pentanoyl-ACP:malonyl-[acyl-carrier-protein] C-acyltransferase (decarboxylating) | 4-methyl-pentanoyl-ACP + Malonyl-acyl-carrierprotein- -> ACP + CO2 + 6-methyl-3-oxo-heptanoyl-ACP | cytosol | 2.3.1.0 | 272563.8.peg.1238 and 272563.8.peg.1243 | -
anteisoheptadecanoyl-UDP-glucosyltransferase (monoglucosyl) | 1,2-Dianteisoheptadecanoyl-sn-glycerol + UDP-glucose <-> UDP + Monoglucosyl-1,2 dianteisoheptadecanoylglycerol | cytosol | - | 272563.8.peg.2852 | -
anteisoheptadecanoyl-UDP-glucosyltransferase (diglucosyl) | Monoglucosyl-1,2 dianteisoheptadecanoylglycerol + UDP-glucose <-> UDP + Diglucosyl-1,2 dianteisoheptadecanoylglycerol | cytosol | - | 272563.8.peg.2852 | -
reduced-riboflavin:NAD+ oxidoreductase | NADH + 2 H+ + Riboflavin <-> NAD + Reduced riboflavin | cytosol | 1.5.1.30, 1.5.1.41 | 272563.8.peg.757 | -
NAD kinase (dTTP) | dTDP + H+ + NADP -> NAD + TTP | cytosol | 2.7.1.23 | 272563.8.peg.1101 | -
DNA replication | H2O + 4 ATP + TTP + dATP + 0.5 dGTP + 0.5 dCTP -> PPi + DNA replication + 4 ADP + 4 Phosphate | cytosol | - | test | -
FACOAL150(anteiso) | ATP + fa4 + CoA -> PPi + fa4coa + AMP | cytosol | 6.2.1.3 | 272563.8.peg.3114 | -
lactate oxidation | L-Lactate + Ubiquinone-8 -> Ubiquinol-8 + Pyruvate | cytosol | 1.1.2.3 | 272563.8.peg.2278 | -
6-methyl-heptanoyl-ACP:malonyl-[acyl-carrier-protein] C-acyltransferase (decarboxylating) | 6-methyl-heptanoyl-ACP + Malonyl-acyl-carrierprotein- -> CO2 + 8-methyl-3-oxo-nonanoyl-ACP + ACP | cytosol | 2.3.1.0 | 272563.8.peg.1238 and 272563.8.peg.1243 | -
isopentadecanoyl-Diacylglycerol kinase | 1,2-Diisopentadecanoyl-sn-glycerol + ATP -> 1,2-diisopentadecanoyl-sn-glycerol 3-phosphate + ADP | cytosol | 2.7.1.107 | 272563.8.peg.2559 | -
isopentadecanoyl-phosphatidate cytidylyltransferase | CTP + 1,2-diisopentadecanoyl-sn-glycerol 3-phosphate <-> PPi + H+ + CDP-1,2-diisopentadecanoylglycerol | cytosol | 2.7.7.41 | 272563.8.peg.2247 | -
Biuret amidohydrolase | H2O + H+ + Biuret <-> Urea + NH3 + CO2 | cytosol | 3.5.1.84 | 272563.8.peg.1842 or 272563.8.peg.2709 | -
diacylglycerol kinase (n-C18:1) | 1,2-Diacyl-sn-glycerol dioctadec-11-enoyl + ATP -> ADP + 1,2-dioctadec-11-enoyl-sn-glycerol 3-phosphate | cytosol | 2.7.1.107 | 272563.8.peg.2559 | -
CDP-diacylglycerol synthetase (n-C18:1) | CTP + 1,2-dioctadec-11-enoyl-sn-glycerol 3-phosphate <-> H+ + CDP-1,2-dioctadec-11-enoylglycerol + PPi | cytosol | 2.7.7.41 | 272563.8.peg.2247 | -
Taurodeoxycholate amidohydrolase | Taurodeoxycholate + H2O <-> Taurine + Deoxycholate | cytosol | 3.5.1.24 | 272563.8.peg.1023 or 272563.8.peg.1086 or 272563.8.peg.1087 or 272563.8.peg.1088 or 272563.8.peg.1099 or 272563.8.peg.121 or 272563.8.peg.1370 or 272563.8.peg.1993 or 272563.8.peg.2299 or 272563.8.peg.2302 or 272563.8.peg.2520 or 272563.8.peg.2862 or 272563.8.peg.2888 or 272563.8.peg.2911 or 272563.8.peg.2913 or 272563.8.peg.2916 or 272563.8.peg.2918 or 272563.8.peg.2921 or 272563.8.peg.2922 or 272563.8.peg.2923 or 272563.8.peg.2926 or 272563.8.peg.3024 or 272563.8.peg.3343 or 272563.8.peg.821 | -
Glycodeoxycholate amidohydrolase | H2O + Glycodeoxycholate <-> Deoxycholate + Glycine | cytosol | 3.5.1.24 | 272563.8.peg.1023 or 272563.8.peg.1086 or 272563.8.peg.1087 or 272563.8.peg.1088 or 272563.8.peg.1099 or 272563.8.peg.121 or 272563.8.peg.1370 or 272563.8.peg.1993 or 272563.8.peg.2299 or 272563.8.peg.2302 or 272563.8.peg.2520 or 272563.8.peg.2862 or 272563.8.peg.2888 or 272563.8.peg.2911 or 272563.8.peg.2913 or 272563.8.peg.2916 or 272563.8.peg.2918 or 272563.8.peg.2921 or 272563.8.peg.2922 or 272563.8.peg.2923 or 272563.8.peg.2926 or 272563.8.peg.3024 or 272563.8.peg.3343 or 272563.8.peg.821 | -
guanylate kinase (GMP:dATP) | H+ + GMP + dATP -> GDP + dADP | cytosol | - | 272563.8.peg.2713 | -
rxn03282 | 5beta-Cholestane-3alpha,7alpha,26-triol + NAD <-> H+ + NADH + 3alpha,7alpha-Dihydroxy-5beta-cholestan-26-al | cytosol | 1.1.1.1 | 272563.8.peg.3111 or 272563.8.peg.3150 or 272563.8.peg.3249 or 272563.8.peg.354 | -
isotetradecanoyl-UDP-glucosyltransferase (monoglucosyl) | 1,2-Diisotetradecanoyl-sn-glycerol + UDP-glucose <-> UDP + Monoglucosyl-1,2 diisotetradecanoylglycerol | cytosol | - | 272563.8.peg.2852 | -
isotetradecanoyl-UDP-glucosyltransferase (diglucosyl) | UDP-glucose + Monoglucosyl-1,2 diisotetradecanoylglycerol <-> UDP + Diglucosyl-1,2 diisotetradecanoylglycerol | cytosol | - | 272563.8.peg.2852 | -
8-methyl-decanoyl-ACP:malonyl-[acyl-carrier-protein] C-acyltransferase (decarboxylating) | Malonyl-acyl-carrierprotein- + 8-methyl-decanoyl-ACP -> 10-methyl-3-oxo-dodecanoyl-ACP + ACP + CO2 | cytosol | 2.3.1.0 | 272563.8.peg.1238 and 272563.8.peg.1243 | -
Lysophospholipase L1 (2-acylglycerophosphotidate, n-C14:1) (periplasm) | H2O + 1-tetradec-7-enoyl-sn-glycerol 3-phosphate -> Glycerol-3-phosphate + tetradecenoate + 2 H+ | cytosol | 3.1.1.5 | (272563.8.peg.1647 or 272563.8.peg.618) or 272563.8.peg.1645 | -
N-Methylhexanamide amidohydrolase | H2O + N-Methylhexanamide <-> Hexanoate + Methanamine | cytosol | 3.5.1.39 | 272563.8.peg.1481 | -
aldehyde dehydrogenase (aminoacetaldehyde, NAD) | H2O + Aminoacetaldehyde + NAD -> Glycine + NADH + 2 H+ | cytosol | - | 272563.8.peg.2321 | -
9-methyl-decanoyl-ACP:malonyl-[acyl-carrier-protein] C-acyltransferase (decarboxylating) | 9-methyl-decanoyl-ACP + Malonyl-acyl-carrierprotein- -> CO2 + ACP + 11-methyl-3-oxo-dodecanoyl-ACP | cytosol | 2.3.1.0 | 272563.8.peg.1238 and 272563.8.peg.1243 | -
Secondary_alcohol:NAD+ oxidoreductase | NAD + Secondary alcohol <-> NADH + H+ + Ketone | cytosol | 1.1.1.1 | 272563.8.peg.3111 or 272563.8.peg.3150 or 272563.8.peg.3249 or 272563.8.peg.354 | -
FACOAL170(anteiso) | fa12 + CoA + ATP -> PPi + fa12coa + AMP | cytosol | 6.2.1.3 | 272563.8.peg.3114 | -
stearoyl-UDP-glucosyltransferase (monoglucosyl) | UDP-glucose + 1,2-Diacyl-sn-glycerol dioctadecanoyl <-> Monoglucosyl-1,2 distearoylglycerol + UDP | cytosol | - | 272563.8.peg.2852 | -
stearoyl-UDP-glucosyltransferase (diglucosyl) | UDP-glucose + Monoglucosyl-1,2 distearoylglycerol <-> Diglucosyl-1,2 distearoylglycerol + UDP | cytosol | - | 272563.8.peg.2852 | -
D-Mannitol-1-phosphate:NAD+ 5-oxidoreductase | NAD + D-mannitol-1-phosphate <-> NADH + D-fructose-6-phosphate + H+ | cytosol | 1.1.1.17 | 272563.8.peg.2448 or 272563.8.peg.2448 | -
ADP:D-fructose-6-phosphate 1-phosphotransferase | ADP + D-fructose-6-phosphate <-> 2 H+ + AMP + D-fructose-1,6-bisphosphate | cytosol | 2.7.1.146 | 272563.8.peg.320 | -
D-mannose-6-phosphate aldose-ketose-isomerase | D-mannose-6-phosphate <-> D-fructose-6-phosphate | cytosol | 5.3.1.8 | 272563.8.peg.2613 | -
D-glucose-6-phosphate aldose-ketose-isomerase | D-glucose-6-phosphate <-> D-fructose-6-phosphate | cytosol | 5.3.1.9 | 272563.8.peg.3438 | -
beta-D-fructose-2,6-bisphosphate 2-phosphohydrolase | H2O + D-Fructose 2,6-bisphosphate <-> D-fructose-6-phosphate + 2 H+ + Phosphate | cytosol | 3.1.3.46 | 272563.8.peg.2660 | -
12-methyl-tridecanoyl-ACP:malonyl-[acyl-carrier-protein] C-acyltransferase (decarboxylating) | 12-methyl-tridecanoyl-ACP + Malonyl-acyl-carrierprotein- -> 14-methyl-3-oxo-pentadecanoyl-ACP + CO2 + ACP | cytosol | 2.3.1.0 | 272563.8.peg.1238 and 272563.8.peg.1243 | -
rxn06752 | GM2 + H2O <-> Neu5Ac + GA2 | cytosol | 3.2.1.18 | 272563.8.peg.409 or 272563.8.peg.856 | -
rxn06394 | Neu5Ac + LacCer <-> H2O + GM3 | cytosol | 3.2.1.18 | 272563.8.peg.409 or 272563.8.peg.856 | -
rxn03467 | H2O + GT1b <-> GD1b + Neu5Ac | cytosol | 3.2.1.18 | 272563.8.peg.409 or 272563.8.peg.856 | -
rxn06760 | GM1 + Neu5Ac <-> H2O + GD1a | cytosol | 3.2.1.18 | 272563.8.peg.409 or 272563.8.peg.856 | -
rxn03185 | GD1a + CMP-N-acetylneuraminate <-> CMP + GT1b + H+ | cytosol | 2.4.99.8 | 272563.8.peg.1264 | -
rxn06759 | CMP-N-acetylneuraminate + GM1 <-> H+ + CMP + GD1b | cytosol | 2.4.99.8 | 272563.8.peg.1264 | -
isohexadecanoyl-Diacylglycerol kinase | 1,2-Diisohexadecanoyl-sn-glycerol + ATP -> ADP + 1,2-diisohexadecanoyl-sn-glycerol 3-phosphate | cytosol | 2.7.1.107 | 272563.8.peg.2559 | -
isohexadecanoyl-phosphatidate cytidylyltransferase | CTP + 1,2-diisohexadecanoyl-sn-glycerol 3-phosphate <-> PPi + CDP-1,2-diisohexadecanoylglycerol + H+ | cytosol | 2.7.7.41 | 272563.8.peg.2247 | -
Lysophospholipase L2 (2-acylglycerophosphoglycerol, n-C14:1) | H2O + 2-Acyl-sn-glycero-3-phosphoglycerol tetradec-7-enoyl -> tetradecenoate + Glycerophosphoglycerol + H+ | cytosol | 3.1.1.5 | (272563.8.peg.1647 or 272563.8.peg.618) or 272563.8.peg.1645 | -
diacylglycerol kinase (n-C18:0) | 1,2-Diacyl-sn-glycerol dioctadecanoyl + ATP -> ADP + 1,2-dioctadecanoyl-sn-glycerol 3-phosphate | cytosol | 2.7.1.107 | 272563.8.peg.2559 | -
CDP-diacylglycerol synthetase (n-C18:0) | 1,2-dioctadecanoyl-sn-glycerol 3-phosphate + CTP <-> PPi + CDP-1,2-dioctadecanoylglycerol + H+ | cytosol | 2.7.7.41 | 272563.8.peg.2247 | -
5-methyl-hexanoyl-ACP:malonyl-[acyl-carrier-protein] C-acyltransferase (decarboxylating) | 5-methyl-hexanoyl-ACP + Malonyl-acyl-carrierprotein- -> 7-methyl-3-oxo-octanoyl-ACP + ACP + CO2 | cytosol | 2.3.1.0 | 272563.8.peg.1238 and 272563.8.peg.1243 | -
Sepiapterin aminohydrolase | H2O + H+ + Sepiapterin <-> NH3 + Xanthopterin-B2 | cytosol | 3.5.4.24 | 272563.8.peg.2830 | -